L_lactis_NZ9000 (DriesClose/Validation-PaRMMoSaHN): glyphosate degradation III
Organism: an organism or community that the file does not name
6 reactions and 5 genes.

1. diphosphate phosphohydrolase (rxn00001_c0), EC 3.6.1.1
   H2O + PPi -> 2 Phosphate + H+  (cytosol)
   Genes: KDHFCO_10350

2. Triphosphate phosphohydrolase (rxn00106_c0), EC 3.6.1.1
   H2O + Triphosphate -> PPi + Phosphate + H+  (cytosol)
   Genes: KDHFCO_10350

3. AMP:diphosphate phospho-D-ribosyltransferase (rxn00139_c0), EC 2.4.2.7
   PRPP + Adenine -> PPi + H+ + AMP  (cytosol)
   Genes: KDHFCO_00090 or KDHFCO_03220 or KDHFCO_05205

4. GMP:diphosphate 5-phospho-alpha-D-ribosyltransferase (rxn00915_c0), EC 2.4.2.7
   PRPP + Guanine -> PPi + H+ + GMP  (cytosol)
   Genes: KDHFCO_00090 or KDHFCO_03220 or KDHFCO_05205 or KDHFCO_07060

5. 1-(5'-Phosphoribosyl)-5-amino-4-imidazolecarboxamide:pyrophosphate phosphoribosyltransferase (rxn03039_c0), EC 2.4.2.7
   PRPP + 5-Amino-4-imidazolecarboxyamide -> PPi + H+ + AICAR  (cytosol)
   Genes: KDHFCO_03220

6. adenine phosphoribosyltransferase (rxn12778_c0), EC 2.4.2.7
   PPi + H+ + AICAR <-> PRPP + C04051  (cytosol)
   Genes: KDHFCO_03220